De Novo Triacylglycerol Biosynthesis TG(10:0/a-15:0/i-17:0) (SMP0031973, PW032872)

Organism: Homo sapiens
Category: Metabolic

Description:
A triglyceride (TG, triacylglycerol, TAG, or triacylglyceride) is an ester derived from glycerol and three fatty acids. Triglycerides are the main constituents of body fat in humans and other animals, as well as vegetable fat. They are also present in the blood to enable the bidirectional transference of adipose fat and blood glucose from the liver, and are a major component of human skin oils. (Wikipedia) De novo biosynthesis of triglycerides is also known as the phosphatidic acid pathway, and it is mainly associated with the liver and adipose tissue. All membrane-localized enzymes are coloured dark green in the image. First, dihydroxyacetone phosphate (or glycerone phosphate) from glycolysis is used by the cytosolic enzyme glycerol-3-phosphate dehydrogenase [NAD(+)] to synthesize sn-glycerol 3-phosphate. Second, the mitochondrial outer membrane enzyme glycerol-3-phosphate acyltransferase esterifies an acyl-group to the sn-1 position of sn-glycerol 3-phosphate to form 1-acyl-sn-glycerol 3-phosphate (lysophosphatidic acid or LPA). The next three steps are localized to the endoplasmic reticulum membrane. The enzyme 1-acyl-sn-glycerol-3-phosphate acyltransferase converts LPA into phosphatidic acid (1,2-diacyl-sn-glycerol 3-phosphate) by esterifying an acyl-group to the sn-2 position of the glycerol backbone. Next, magnesium-dependent phosphatidate phosphatase catalyzes the conversion of phosphatidic acid into diacylglycerol. Last, the enzyme diacylglycerol O-acyltransferase synthesizes triacylglycerol from diacylglycerol and a fatty acyl-CoA.

Proteins:
Glycerol-3-phosphate acyltransferase 1, mitochondrial (GPAM, Q9HCL2); Glycerol-3-phosphate dehydrogenase [NAD(+)], cytoplasmic (GPD1, P21695); 1-acyl-sn-glycerol-3-phosphate acyltransferase alpha (AGPAT1, Q99943); Diacylglycerol O-acyltransferase 1 (DGAT1, O75907); Phosphatidate phosphatase LPIN1 (LPIN1, Q14693)

Metabolites:
Anteisopentadecanoyl-CoA; Coenzyme A; DG(10:0/a-15:0/0:0); Decanoyl-CoA; Dihydroxyacetone phosphate; Glycerol 3-phosphate; Hydrogen Ion; Isoheptadecanoyl-CoA; LPA(10:0/0:0); NAD; NADH; PA(10:0/a-15:0); Phosphate; TG(10:0/a-15:0/i-17:0); Water

Reactions:
1. NADH + Dihydroxyacetone phosphate + Hydrogen Ion => NAD + Glycerol 3-phosphate; enzyme: Glycerol-3-phosphate dehydrogenase [NAD(+)], cytoplasmic (GPD1)
2. Decanoyl-CoA + Glycerol 3-phosphate => Coenzyme A + LPA(10:0/0:0); enzyme: Glycerol-3-phosphate acyltransferase 1, mitochondrial (GPAM)
3. Anteisopentadecanoyl-CoA + LPA(10:0/0:0) => Coenzyme A + PA(10:0/a-15:0); enzyme: 1-acyl-sn-glycerol-3-phosphate acyltransferase alpha (AGPAT1)
4. Water + PA(10:0/a-15:0) => DG(10:0/a-15:0/0:0) + Phosphate; enzyme: Phosphatidate phosphatase LPIN1 (LPIN1)
5. DG(10:0/a-15:0/0:0) + Isoheptadecanoyl-CoA => Coenzyme A + TG(10:0/a-15:0/i-17:0); enzyme: Diacylglycerol O-acyltransferase 1 (DGAT1)

Linked pathways:
Glycolysis via Dihydroxyacetone phosphate

References:
PMID 18238778, PMID 21873652, PMID 16214399, PMID 8944226, PMID 24549054, PMID 7772607, PMID 14702039, PMID 17974005